Glycine, serine, alanine, and threonine metabolism in Helicobacter pylori PeCan18
Subsystem of AGORA2 Helicobacter pylori PeCan18, a genome-scale metabolic model of Helicobacter pylori PeCan18, version 2.01. It holds 15 reactions and 16 genes.
Reactions are grouped by the subsystem they have in other AGORA2 strains.

1. O3-acetyl-L-serine:pyrazole 1-(2-amino-2-carboxyethyl)transferase
   O-Acetyl-L-serine + Pyrazole <=> Acetate + beta-Pyrazol-1-ylalanine + proton  (cytoplasm)
   Genes: WP_000858146.1

2. L-2-amino-3-oxobutanoate decarboxylation (spontaneous), EC 1.1.1.381
   L-2-amino-3-oxobutanoic acid + proton => ammonioacetone + Carbon dioxide  (cytoplasm)
   Genes: WP_014662360.1 or HPPC18_RS03075

3. aspartate kinase, irreversible
   L-aspartate + ATP => 4-Phospho-L-aspartate + ADP  (cytoplasm)
   Genes: 1163742.3.1252.peg

4. aspartate-semialdehyde dehydrogenase, EC 1.2.1.11
   L-Aspartate 4-semialdehyde + Nicotinamide adenine dinucleotide phosphate + hydrogenphosphate <=> 4-Phospho-L-aspartate + proton + Nicotinamide adenine dinucleotide phosphate - reduced  (cytoplasm)
   Genes: 1163742.3.1215_2.peg

5. choline dehydrogenase, EC 1.1.1.-, 1.1.1.1
   Choline + Nicotinamide adenine dinucleotide => betaine aldehyde + proton + Nicotinamide adenine dinucleotide - reduced  (cytoplasm)
   Genes: HPPC18_RS05400

6. homoserine dehydrogenase (NADH), EC 1.1.1.3
   L-homoserine + Nicotinamide adenine dinucleotide <=> L-Aspartate 4-semialdehyde + proton + Nicotinamide adenine dinucleotide - reduced  (cytoplasm)
   Genes: 1163742.3.826.peg

7. homoserine dehydrogenase (NADPH), EC 1.1.1.3
   L-homoserine + Nicotinamide adenine dinucleotide phosphate <=> L-Aspartate 4-semialdehyde + proton + Nicotinamide adenine dinucleotide phosphate - reduced  (cytoplasm)
   Genes: 1163742.3.826.peg

8. homoserine kinase, EC 2.7.1.39
   ATP + L-homoserine => ADP + proton + O-phosphonato-L-homoserine(2-)  (cytoplasm)
   Genes: 1163742.3.407_6.peg

9. Threonine Synthase, EC 4.2.3.1
   Water + O-phosphonato-L-homoserine(2-) => hydrogenphosphate + L-threonine  (cytoplasm)
   Genes: 1163742.3.105.peg

10. O-carbamoyl-L-serine ammonia-lyase (decarboxylating; pyruvate-forming)
   Water + proton + O-Carbamoyl-L-serine <=> Carbon dioxide + 2 Ammonium + Pyruvate  (cytoplasm)
   Genes: WP_000146002.1

11. 3-Phospho-D-glycerateNAD+ 2-oxidoreductase, EC 1.1.1.95
   3-Phospho-D-glycerate + Nicotinamide adenine dinucleotide <=> 3-phosphonatooxypyruvate(3-) + proton + Nicotinamide adenine dinucleotide - reduced  (cytoplasm)
   Genes: 1163742.3.103.peg or 1163742.3.1073.peg

12. Phosphoserine Transaminase, EC 2.6.1.52
   3-phosphonatooxypyruvate(3-) + L-glutamate => 2-Oxoglutarate + O-Phospho-L-serine  (cytoplasm)
   Genes: 1163742.3.738_2.peg

13. Phosphoserine Phosphatase (L-Serine), EC 3.1.3.3
   Water + O-Phospho-L-serine => hydrogenphosphate + L-serine  (cytoplasm)
   Genes: 1163742.3.649_4.peg

14. L-Serine hydro-lyase (adding homocysteine)
   Hydrogen sulfide + L-serine => L-cysteine + Water  (cytoplasm)
   Genes: HPPC18_RS00560

15. Glycine Hydroxymethyltransferase, Reversible, EC 2.1.2.1
   L-serine + 5,6,7,8-Tetrahydrofolate <=> Glycine + Water + 5,10-Methylenetetrahydrofolate  (cytoplasm)
   Genes: 1163742.3.191.peg